De Novo Triacylglycerol Biosynthesis TG(i-24:0/12:0/i-16:0) (SMP0042501, PW043405)

Organism: Homo sapiens
Category: Metabolic

Reactions
1. NADH + Dihydroxyacetone phosphate + Hydrogen Ion => NAD + Glycerol 3-phosphate; enzyme: Glycerol-3-phosphate dehydrogenase [NAD(+)], cytoplasmic (GPD1)
2. Isotetracosanoyl-CoA + Glycerol 3-phosphate => Coenzyme A + LPA(i-24:0/0:0); enzyme: Glycerol-3-phosphate acyltransferase 1, mitochondrial (GPAM)
3. Lauroyl-CoA + LPA(i-24:0/0:0) => Coenzyme A + PA(i-24:0/12:0); enzyme: 1-acyl-sn-glycerol-3-phosphate acyltransferase alpha (AGPAT1)
4. Water + PA(i-24:0/12:0) => DG(i-24:0/12:0/0:0) + Phosphate; enzyme: Phosphatidate phosphatase LPIN1 (LPIN1)
5. Isohexadecanoyl-CoA + DG(i-24:0/12:0/0:0) => Coenzyme A + TG(i-24:0/12:0/i-16:0); enzyme: Diacylglycerol O-acyltransferase 1 (DGAT1)

Linked pathways
Glycolysis via Dihydroxyacetone phosphate

Proteins
Glycerol-3-phosphate acyltransferase 1, mitochondrial (GPAM, Q9HCL2); Glycerol-3-phosphate dehydrogenase [NAD(+)], cytoplasmic (GPD1, P21695); 1-acyl-sn-glycerol-3-phosphate acyltransferase alpha (AGPAT1, Q99943); Diacylglycerol O-acyltransferase 1 (DGAT1, O75907); Phosphatidate phosphatase LPIN1 (LPIN1, Q14693)

Metabolites
Coenzyme A; DG(i-24:0/12:0/0:0); Dihydroxyacetone phosphate; Glycerol 3-phosphate; Hydrogen Ion; Isohexadecanoyl-CoA; Isotetracosanoyl-CoA; LPA(i-24:0/0:0); Lauroyl-CoA; NAD; NADH; PA(i-24:0/12:0); Phosphate; TG(i-24:0/12:0/i-16:0); Water

Description
A triglyceride (TG, triacylglycerol, TAG, or triacylglyceride) is an ester derived from glycerol and three fatty acids. Triglycerides are the main constituents of body fat in humans and other animals, as well as vegetable fat. They are also present in the blood to enable the bidirectional transference of adipose fat and blood glucose from the liver, and are a major component of human skin oils. (Wikipedia) De novo biosynthesis of triglycerides is also known as the phosphatidic acid pathway, and it is mainly associated with the liver and adipose tissue. All membrane-localized enzymes are coloured dark green in the image. First, dihydroxyacetone phosphate (or glycerone phosphate) from glycolysis is used by the cytosolic enzyme glycerol-3-phosphate dehydrogenase [NAD(+)] to synthesize sn-glycerol 3-phosphate. Second, the mitochondrial outer membrane enzyme glycerol-3-phosphate acyltransferase esterifies an acyl-group to the sn-1 position of sn-glycerol 3-phosphate to form 1-acyl-sn-glycerol 3-phosphate (lysophosphatidic acid or LPA). The next three steps are localized to the endoplasmic reticulum membrane. The enzyme 1-acyl-sn-glycerol-3-phosphate acyltransferase converts LPA into phosphatidic acid (1,2-diacyl-sn-glycerol 3-phosphate) by esterifying an acyl-group to the sn-2 position of the glycerol backbone. Next, magnesium-dependent phosphatidate phosphatase catalyzes the conversion of phosphatidic acid into diacylglycerol. Last, the enzyme diacylglycerol O-acyltransferase synthesizes triacylglycerol from diacylglycerol and a fatty acyl-CoA.

References
PMID 18238778, PMID 21873652, PMID 16214399, PMID 8944226, PMID 24549054, PMID 7772607, PMID 14702039, PMID 17974005